Path2Models BMID000000141905: Biosynthesis of ansamycins
Organism: Halorhodospira halophila (strain DSM 244 / SL1)
1 reaction and 1 gene.
The model assigns no subsystems; reactions are grouped by the KEGG pathway of their KEGG reaction, so a group may be only a fragment of its pathway. Arrows are two-way because the pipeline did not curate directions.

reaction | equation | compartment | EC | gene rule | PMID
sedoheptulose-7-phosphate:D-glyceraldehyde-3-phosphate glycolaldehydetransferase | sedoheptulose 7-phosphate(2-) + 1-deoxy-1-imino-D-erythrose 4-phosphate <=> 3-amino-3-deoxy-D-fructose 6-phosphate + D-ribose 5-phosphate | intracellular | 2.2.1.-, 2.2.1.1 | Hhal_1042 | -